Pathway: Tyrosine metabolism - Methanococcus maripaludis S2
KEGG pathway mmp00350
Organism: Methanococcus maripaludis S2 (Prokaryotes > Archaea > Methanobacteriota > Methanococcus)
Projected from a reference pathway through KEGG orthologs, so not all of it need apply to this organism.
Class: Metabolism > Amino acid metabolism

[Reactions]
L-Tyrosine <=> 3-(4-Hydroxyphenyl)pyruvate. L-Tyrosine + 2-Oxoglutarate <=> 3-(4-Hydroxyphenyl)pyruvate + L-Glutamate (R00734, EC 2.6.1.1, 2.6.1.9). Catalysed by aspartate aminotransferase: MMP1072; histidinol-phosphate aminotransferase: hisC (MMP1216).
L-Tyrosine => Tyramine. L-Tyrosine <=> Tyramine + CO2 (R00736, EC 4.1.1.25). Catalysed by tyrosine decarboxylase / aspartate 1-decarboxylase: MMP0131.
3,4-Dihydroxyphenylethyleneglycol <=> 3,4-Dihydroxymandelaldehyde. 3,4-Dihydroxyphenylethyleneglycol + NAD+ <=> 3,4-Dihydroxymandelaldehyde + NADH + H+ (R04880, EC 1.1.1.1). Catalysed by alcohol dehydrogenase: MMP0802.
